Urea cycle in Enterococcus faecium Aus0004
Subsystem of AGORA2 Enterococcus faecium Aus0004, a genome-scale metabolic model of Enterococcus faecium Aus0004, version 2.01. It holds 5 reactions and 7 genes.

1. L-Glutamate 5-Semialdehyde Dehydratase (Spontaneous) (G5SADs)
   L-Glutamate 5-semialdehyde → 1-Pyrroline-5-carboxylate + H2O + H+  (cytosol)

2. Glycine Amidinotransferase, Cytosolic (GLYAMDTRc), EC 2.1.4.1
   L-arginine + Glycine ⇌ guanidinoacetic acid + Ornithine  (cytosol)
   Genes: E6A31_RS07135 or EFAU004_RS07610

3. ornithine carbamoyltransferase (OCBT), EC 2.1.3.3
   Carbamoyl phosphate + Ornithine ⇌ L-citrulline + H+ + phosphate  (cytosol)
   Genes: 1155766.14.1796_21.peg

4. L Citrulline N5 carbamoyldihydrolase (CITRHi)
   L-citrulline + H2O + 2 H+ → CO2 + Ammonium + Ornithine  (cytosol)
   Genes: WP_002287105.1 or EFAU004_RS09485

5. Ornithine Decarboxylase (ORNDC), EC 4.1.1.17
   H+ + Ornithine → CO2 + Putrescine  (cytosol)
   Genes: lysA or EFAU004_RS02310

Genes: WP_002287105.1, EFAU004_RS09485, E6A31_RS07135, EFAU004_RS07610, 1155766.14.1796_21.peg, lysA, EFAU004_RS02310